# Cardiolipin Biosynthesis CL(a-13:0/a-25:0/i-15:0/i-19:0)[rac] (SMP0371502)

Organism: Homo sapiens
Category: Metabolite Pathway / Metabolic

## Description
Cardiolipin (CL) is an important component of the inner mitochondrial membrane where it constitutes about 20% of the total lipid composition. It is essential for the optimal function of numerous enzymes that are involved in mitochondrial energy metabolism (Wikipedia). Cardiolipin biosynthesis occurs mainly in the mitochondria, but there also exists an alternative synthesis route for CDP-diacylglycerol that takes place in the endoplasmic reticulum. This second route may supplement this pathway. All membrane-localized enzymes are coloured dark green in the image. First, dihydroxyacetone phosphate (or glycerone phosphate) from glycolysis is used by the cytosolic enzyme glycerol-3-phosphate dehydrogenase [NAD(+)] to synthesize sn-glycerol 3-phosphate. Second, the mitochondrial outer membrane enzyme glycerol-3-phosphate acyltransferase esterifies an acyl-group to the sn-1 position of sn-glycerol 3-phosphate to form 1-acyl-sn-glycerol 3-phosphate (lysophosphatidic acid or LPA). Third, the enzyme 1-acyl-sn-glycerol-3-phosphate acyltransferase converts LPA into phosphatidic acid (PA or 1,2-diacyl-sn-glycerol 3-phosphate) by esterifying an acyl-group to the sn-2 position of the glycerol backbone. PA is then transferred to the inner mitochondrial membrane to continue cardiolipin synthesis. Fourth, magnesium-dependent phosphatidate cytidylyltransferase catalyzes the conversion of PA into CDP-diacylglycerol. Fifth, CDP-diacylglycerol--glycerol-3-phosphate 3-phosphatidyltransferase synthesizes phosphatidylglycerophosphate (PGP). Sixth, phosphatidylglycerophosphatase and protein-tyrosine phosphatase dephosphorylates PGP to form phosphatidylglycerol (PG). Last, cardiolipin synthase catalyzes the synthesis of cardiolipin by transferring a phosphatidyl group from a second CDP-diacylglycerol to PG. It requires a divalent metal cation cofactor.

## Reactions among these elements
1. Dihydroxyacetone phosphate + NADH => Glycerol 3-phosphate + NAD; catalysed by Glycerol-3-phosphate dehydrogenase [NAD(+)], cytoplasmic (GPD1)
2. Anteisotridecanoyl-CoA + Glycerol 3-phosphate => Coenzyme A + LysoPA(a-13:0/0:0); catalysed by Glycerol-3-phosphate acyltransferase (GPAM)
3. LysoPA(a-13:0/0:0) + Anteisopentacosanoyl-CoA => PA(a-13:0/a-25:0) + Coenzyme A; catalysed by 1-Acyl-sn-glycerol-3-phosphate acyltransferase epsilon (AGPAT5)
4. Cytidine triphosphate + PA(a-13:0/a-25:0) => Pyrophosphate + CDP-DG(a-13:0/a-25:0); catalysed by Phosphatidate cytidylyltransferase 2 (CDS2)
5. CDP-DG(a-13:0/a-25:0) + Glycerol 3-phosphate => PGP(a-13:0/a-25:0) + Cytidine monophosphate; catalysed by CDP-diacylglycerol--glycerol-3-phosphate 3-phosphatidyltransferase, mitochondrial (PGS1)

## Proteins
Glycerol-3-phosphate dehydrogenase [NAD(+)], cytoplasmic (GPD1, P21695); 1-Acyl-sn-glycerol-3-phosphate acyltransferase epsilon (AGPAT5, Q9NUQ2); Phosphatidate cytidylyltransferase 2 (CDS2, O95674); CDP-diacylglycerol--glycerol-3-phosphate 3-phosphatidyltransferase, mitochondrial (PGS1, Q32NB8); Phosphatidylglycerophosphatase and protein-tyrosine phosphatase 1 (PTPMT1, Q8WUK0); Cardiolipin synthase (CRLS1, Q9UJA2); Glycerol-3-phosphate acyltransferase

## Genes in the diagram
GPAM

## Metabolites
Anteisopentacosanoyl-CoA; Anteisotridecanoyl-CoA; CDP-DG(a-13:0/a-25:0); CDP-DG(i-15:0/i-19:0); Coenzyme A; Cytidine monophosphate; Cytidine triphosphate; Dihydroxyacetone phosphate; Glycerol 3-phosphate; Hydrogen Ion; LysoPA(a-13:0/0:0); NAD; NADH; PA(a-13:0/a-25:0); PG(16:0/16:0); PGP(a-13:0/a-25:0); Phosphate; Pyrophosphate; Water

## References
PMID 16678169, PMID 21173190, PMID 22409430, PMID 18238778, PMID 24549054, PMID 7772607, PMID 14702039, PMID 17974005